Exchange in an organism or community that the file does not name
Subsystem of iECS88_1305 (pascalaldo/bigg_models_data), a genome-scale metabolic model of an organism or community that the file does not name. It holds 52 reactions and 3 genes.

- O-Acetyl-L-serine + Thiosulfate → S-Sulfo-L-cysteine + Acetate in the cytosol. O-acetyl-L-serine sulfhydrylase (EC 2.5.1.47), encoded by ECS88_2610.
- Hydrogen peroxide + 2 Reduced glutathione → Oxidized glutathione + 2 H2O in the cytosol. glutathione peroxidase, encoded by ECS88_1761.
- Agmatine [periplasm] + Putrescine [cytosol] ⇌ Agmatine [cytosol] + Putrescine [periplasm]. agmatine/putrescine antiporter (periplasm), encoded by ECS88_0613.
- Iron → fe_e in the extracellular space. fe[e] Exchange, no gene assigned.
Boundary reactions, extracellular space, leaves the system: 4-Hydroxyphenylacetate; 4-Aminobenzoate; cis-Aconitate; Ferrioxamine-B; tricarballylate; Trithionate; 4-Hydroxy-L-threonine; Ferrioxamine-E-fe; Ferrioxamine-E; Phosphoenolpyruvate; 2-3-dihydroxybenzoylserine trimer; Tetrathionate; Salmochelin-S4; D-Tagatose; Oxaloacetate; Salmochelin-S2-Fe-III; L-Cystine; 2-3-dihydroxybenzoylserine trimer-Fe-III; 2-Deoxy-D-ribose; Ferrioxamine-B-fe; Salmochelin-S4-Fe-III; D-Glycerate-2-phosphate; Formamide; Membrane LPS mixture; Salmochelin-SX; 2-Aminoethylphosphonate; Isocitrate; O-antigen-x20-core-oligosaccharide-lipid-A; residual-atoms-of-reaction-DMBZIDSYN; Salmochelin-S2; N-Ribosylnicotinamide; Aminoimidazole-riboside; 1-deoxy-D-xylulose; 3-Phospho-D-glycerate; Undecaprenyl diphosphate galactose-rhamnose-mannose-abequose; Ferrioxamine-G-fe; Undecaprenyl diphosphate galactose-rhamnose-mannose-abequose-acetyl; L-gulonate; Ferrioxamine-G; Diacetyl; cellobiose; (R,R)-2,3-Butanediol; 1,3-Propanediol; Ribitol; Benzoate; D-Arabitol; KO-KDO-LIPID A.
Boundary reactions, extracellular space, closed by default: Chitobiose.

Genes: ECS88_2610, ECS88_1761, ECS88_0613